MEintmetabat2297Balanced (celawson87/reverseEcology): Pyridoxin (Vitamin B6) Biosynthesis
Organism: an organism or community that the file does not name
3 reactions and 4 genes.

1. Pyridoxamine-5'-phosphate:oxygen oxidoreductase (deaminating) (rxn00208), EC 1.4.3.5
   H2O + O2 + Pyridoxamine phosphate => NH3 + H2O2 + Pyridoxal phosphate  (cytoplasm)
   Genes: kb|g.236106.CDS.1127 or kb|g.236106.CDS.1069

2. rxn05144
   L-Glutamine + Glyceraldehyde3-phosphate + D-Ribulose5-phosphate => 2 H+ + 3 H2O + Phosphate + L-Glutamate + Pyridoxal phosphate  (cytoplasm)
   Genes: kb|g.236106.CDS.1181 or kb|g.236106.CDS.1180

3. Pyridoxine 5-phosphate:oxygen oxidoreductase (deaminating) (rxn00209), EC 1.4.3.5
   O2 + Pyridoxine phosphate => H2O2 + Pyridoxal phosphate  (cytoplasm)
   Genes: kb|g.236106.CDS.1127 or kb|g.236106.CDS.1069

Genes: kb|g.236106.CDS.1127, kb|g.236106.CDS.1069, kb|g.236106.CDS.1181, kb|g.236106.CDS.1180